Pentose phosphate pathway in Clostridium sp. SY8519
Subsystem of AGORA 1.03 Clostridium sp. SY8519, a genome-scale metabolic model of Clostridium sp. SY8519. It holds 12 reactions and 11 genes.

1. 6-Phosphogluconolactonase (PGL), EC 3.1.1.31
   6-phospho-D-glucono-1,5-lactone + H2O => 6-Phospho-D-gluconate + H+  (cytosol)
   Genes: 1042156.7.peg.2307

2. Phosphopentomutase (PPM), EC 5.4.2, 5.4.2.2, 5.4.2.7
   alpha-D-Ribose 1-phosphate <=> alpha-D-Ribose 5-phosphate  (cytosol)
   Genes: 1042156.7.peg.2582

3. Phosphoribosylpyrophosphate Synthetase (PRPPS), EC 2.7.6.1
   ATP + alpha-D-Ribose 5-phosphate <=> AMP + H+ + 5-Phospho-alpha-D-ribose 1-diphosphate  (cytosol)
   Genes: 1042156.7.peg.1224

4. Ribose-5-Phosphate Isomerase (RPI), EC 5.3.1.6
   alpha-D-Ribose 5-phosphate <=> D-ribulose 5-phosphate(2-)  (cytosol)
   Genes: 1042156.7.peg.2625

5. Ribulose 5-Phosphate 3-Epimerase (RPE), EC 5.1.3.1
   D-ribulose 5-phosphate(2-) <=> D-xylulose 5-phosphate(2-)  (cytosol)
   Genes: 1042156.7.peg.2714

6. Transketolase (TKT1), EC 2.2.1.1
   alpha-D-Ribose 5-phosphate + D-xylulose 5-phosphate(2-) <=> Glyceraldehyde 3-phosphate + Sedoheptulose 7-phosphate  (cytosol)
   Genes: 1042156.7.peg.965 and 1042156.7.peg.966

7. 2-Deoxy-D-ribose-5-phosphate acetaldehyde-lyase (DRPAr)
   2-deoxy-D-ribose 5-phosphate(2-) <=> acetaldehyde + Glyceraldehyde 3-phosphate  (cytosol)
   Genes: 1042156.7.peg.2531

8. Transaldolase (TALA), EC 2.2.1.2
   Glyceraldehyde 3-phosphate + Sedoheptulose 7-phosphate <=> D-Erythrose 4-phosphate + D-Fructose 6-phosphate  (cytosol)

9. Sedoheptulose 1,7-bisphosphate D-glyceraldehyde-3-phosphate-lyase (FBA3), EC 4.1.2, 4.1.2.13
   Sedoheptulose 1,7-bisphosphate <=> Dihydroxyacetone phosphate + D-Erythrose 4-phosphate  (cytosol)
   Genes: 1042156.7.peg.1687 or 1042156.7.peg.1638

10. Transketolase (TKT2), EC 2.2.1.1
   D-Erythrose 4-phosphate + D-xylulose 5-phosphate(2-) <=> D-Fructose 6-phosphate + Glyceraldehyde 3-phosphate  (cytosol)
   Genes: 1042156.7.peg.965 and 1042156.7.peg.966

11. ATPSedoheptulose 7-phosphate 1-phosphotransferase (PFK_3), EC 2.7.1, 2.7.1.11
   ATP + Sedoheptulose 7-phosphate => ADP + H+ + Sedoheptulose 1,7-bisphosphate  (cytosol)
   Genes: 1042156.7.peg.543

12. 2-Deoxy-D-Ribose 1-Phosphate 1, 5-Phosphomutase Ec:5.4.2.7 (r0570)
   2-Deoxy-D-ribose 1-phosphate <=> 2-deoxy-D-ribose 5-phosphate(2-)  (cytosol)
   Genes: 1042156.7.peg.2582

Genes: 1042156.7.peg.2531, 1042156.7.peg.1687, 1042156.7.peg.1638, 1042156.7.peg.543, 1042156.7.peg.2307, 1042156.7.peg.2582, 1042156.7.peg.1224, 1042156.7.peg.2714, 1042156.7.peg.2625, 1042156.7.peg.965, 1042156.7.peg.966